One carbon pool by folate in Lacticaseibacillus rhamnosus MTCC 5462
Subsystem of Lactobacillus rhamnosus MTCC 5462 (Tjmoutinho/Lactobacillus), a genome-scale metabolic model of Lacticaseibacillus rhamnosus MTCC 5462. It holds 11 reactions and 13 genes.
The model file names no subsystems; reactions are grouped by the subsystem or pathway that their identifiers have in BiGG, VMH, KEGG or MetaCyc, so a group may be only a fragment of its pathway.

1. 5-methyltetrahydrofolate:NADP+ oxidoreductase (rxn00910_c), EC 1.5.1.20
   NADP + 5-Methyltetrahydrofolate <=> NADPH + H+ + 5-10-Methylenetetrahydrofolate  (cytosol)
   Genes: 947828_._9_._peg_._2532 or 947828_._9_._peg_._2533

2. 5,10-methylenetetrahydrofolate:NADP+ oxidoreductase (rxn00907_c), EC 1.5.1.5
   NADP + 5-10-Methylenetetrahydrofolate <=> NADPH + 5-10-Methenyltetrahydrofolate  (cytosol)
   Genes: (947828_._9_._peg_._301 or 947828_._9_._peg_._302 or 947828_._9_._peg_._303) and (947828_._9_._peg_._301 or 947828_._9_._peg_._302 or 947828_._9_._peg_._303)

3. 5,10-Methenyltetrahydrofolate 5-hydrolase(decyclizing) (rxn01211_c), EC 3.5.4.9
   H2O + 5-10-Methenyltetrahydrofolate <=> H+ + 10-Formyltetrahydrofolate  (cytosol)
   Genes: (947828_._9_._peg_._3866 or 947828_._9_._peg_._3867) or ((947828_._9_._peg_._301 or 947828_._9_._peg_._302 or 947828_._9_._peg_._303) and (947828_._9_._peg_._301 or 947828_._9_._peg_._302 or 947828_._9_._peg_._303))

4. Formate:tetrahydrofolate ligase (ADP-forming) (rxn00690_c), EC 6.3.4.3
   ATP + Formate + Tetrahydrofolate <=> ADP + Phosphate + 10-Formyltetrahydrofolate  (cytosol)
   Genes: 947828_._9_._peg_._3866 or 947828_._9_._peg_._3867

5. rxn03005 (rxn03005_c), EC 2.1.2.2
   2 H+ + Tetrahydrofolate + N-Formyl-GAR <=> H2O + 5-10-Methenyltetrahydrofolate + GAR  (cytosol)
   Genes: 947828_._9_._peg_._484 or 947828_._9_._peg_._485

6. S-Aminomethyldihydrolipoylprotein:(6S)-tetrahydrofolate aminomethyltransferase (ammonia-forming) (rxn01652_c), EC 2.1.2.10
   H2O + 5-10-Methenyltetrahydrofolate <=> H+ + 5-Formyltetrahydrofolate  (cytosol)
   Genes: 947828_._9_._peg_._484 or 947828_._9_._peg_._485

7. 5-Formyltetrahydrofolate:L-glutamate N-formiminotransferase (rxn02283_c), EC 2.1.2.5
   L-Glutamate + 5-Formyltetrahydrofolate <=> H+ + Tetrahydrofolate + N-Formyl-L-glutamate  (cytosol)
   Genes: 947828_._9_._peg_._280

8. 5,6,7,8-Tetrahydrofolate:NADP+ oxidoreductase (rxn00686_c), EC 1.5.1.3
   NADP + Tetrahydrofolate <=> NADPH + H+ + Dihydrofolate  (cytosol)
   Genes: 947828_._9_._peg_._3718 or 947828_._9_._peg_._3719

9. Dihydrofolate:NADP+ oxidoreductase (rxn01602_c), EC 1.5.1.3
   NADP + Dihydrofolate <=> NADPH + H+ + Folate  (cytosol)
   Genes: 947828_._9_._peg_._3718 or 947828_._9_._peg_._3719

10. 5-Formyltetrahydrofolate cyclo-ligase (ADP-forming) (rxn01653_c), EC 6.3.3.2
   ATP + 5-Formyltetrahydrofolate => ADP + Phosphate + 5-10-Methenyltetrahydrofolate  (cytosol)
   Genes: 947828_._9_._peg_._2738

11. 5-methyltetrahydrofolate:NAD+ oxidoreductase (rxn04954_c), EC 1.5.1.20
   NAD + 5-Methyltetrahydrofolate <=> NADH + H+ + 5-10-Methylenetetrahydrofolate  (cytosol)
   Genes: 947828_._9_._peg_._2532 or 947828_._9_._peg_._2533